One subsystem of SGB_006 (petemeng/metagenomics-best-practices), a genome-scale metabolic model of an organism or community that the file does not name: 5 reactions and 4 genes.

reaction | equation | compartment | EC | gene rule | PMID
glutamine racemase | L-Glutamine <=> D-Glutamine | cytosol | 5.1.1.10, 5.1.1.1 | SGB_006__k141_34808_3 or SGB_006__k141_43602_2 or SGB_006__k141_53070_2 or SGB_006__k141_57235_3 | -
serine racemase | L-Serine <=> D-Serine | cytosol | 5.1.1.10, 5.1.1.1 | SGB_006__k141_34808_3 or SGB_006__k141_43602_2 or SGB_006__k141_53070_2 or SGB_006__k141_57235_3 | -
ornithine racemase | Ornithine <=> D-Ornithine | cytosol | 5.1.1.10, 5.1.1.1 | SGB_006__k141_34808_3 or SGB_006__k141_43602_2 or SGB_006__k141_53070_2 or SGB_006__k141_57235_3 | -
2-Amino-3-mercaptopropionic acid racemase | L-Cysteine <=> D-Cysteine | cytosol | 5.1.1.10, 5.1.1.1 | SGB_006__k141_34808_3 or SGB_006__k141_43602_2 or SGB_006__k141_53070_2 or SGB_006__k141_57235_3 | -
amino-acid racemase | L-Amino acid <=> D-Amino acid | cytosol | 5.1.1.10, 5.1.1.1 | SGB_006__k141_34808_3 or SGB_006__k141_43602_2 or SGB_006__k141_53070_2 or SGB_006__k141_57235_3 | -

Subsystem: vancomycin resistance II